AGORA2 Salmonella enterica subsp enterica serovar Montevideo str 42N: Valine, leucine, and isoleucine metabolism
Organism: Salmonella enterica subsp enterica serovar Montevideo str 42N
34 reactions and 37 genes.

reaction | equation | compartment | EC | gene rule | PMID
ACOADH2: acyl-CoA dehydrogenase (Isobutiryl-CoA) | 2 isobutyryl-CoA(4-) + O2 => 2 2-Methylprop-2-enoyl-CoA + 2 H2O | cytosol | 1.3.8.1 | SEEM42N_RS30490 | -
IBCOAMPO: 2-Methylpropanoyl-coa[c]:(acceptor) 2,3-oxidoreductase | FAD + isobutyryl-CoA(4-) <=> 2-Methylprop-2-enoyl-CoA + FADH2 | cytosol | 1.3.8.1, 1.3.8.7, 1.3.99.12 | SEEM42N_RS33850 | -
ALAM: (2S)-alpha-Leucine 2,3-aminomutase | L-leucine <=> (3R)-beta-Leucine | cytosol | - | SEEM42N_RS24935 | -
DHAD1: dihydroxy-acid dehydratase (2,3-dihydroxy-3-methylbutanoate) | (R)-2,3-Dihydroxy-3-methylbutanoate => 3-methyl-2-oxobutanoate + H2O | cytosol | 4.2.1.9 | 763921.3.2776.peg or 763921.3.4262.peg | -
3MOBS: 3-methyl-2-oxobutanoate synthase | 3-Carboxy-3-hydroxy-4-methylpentanoate + CoA + H+ <=> 3-methyl-2-oxobutanoate + Acetyl-CoA + H2O | cytosol | 2.3.3.13, 4.1.3.12 | 763921.3.4532.peg | -
VALTA: Valine Transaminase | 2-Oxoglutarate + L-valine <=> 3-methyl-2-oxobutanoate + L-glutamate | cytosol | 2.6.1.42, 2.6.1.6 | 763921.3.2775_18.peg | -
VPAMTr: Valine-pyruvate aminotransferase, reversible | Pyruvate + L-valine <=> 3-methyl-2-oxobutanoate + L-alanine | cytosol | 2.6.1.66 | 763921.3.3017.peg | -
ILETA: Isoleucine Transaminase | 2-Oxoglutarate + L-isoleucine <=> 3-methyl-2-oxopentanoate + L-glutamate | cytosol | 2.6.1.42 | 763921.3.2775_18.peg | -
OIVD3: 2-oxoisovalerate dehydrogenase (acylating; 3-methyl-2-oxopentanoate) | 3-methyl-2-oxopentanoate + CoA + NAD+ => 2-methylbutanoyl-CoA(4-) + CO2 + NADH | cytosol | 1.2.1.25 | - | -
2MECOAOX: (S)-2-methylbutanoyl-coa[c]:acceptor 2,3-oxidoreductase | 2-methylbutanoyl-CoA(4-) + FAD <=> 2-methylcrotonoyl-CoA(4-) + FADH2 | cytosol | 1.3.8.1, 1.3.8.7, 1.3.99.12 | SEEM42N_RS33850 | -
ACOAD20: (S)-2-methylbutanoyl-CoA:oxygen 2,3-oxidoreductase | 2 2-methylbutanoyl-CoA(4-) + O2 => 2 2-methylcrotonoyl-CoA(4-) + 2 H2O | cytosol | 1.3.8.1 | SEEM42N_RS30490 | -
LEUTA: Leucine Transaminase | 2-Oxoglutarate + L-leucine <=> 4-methyl-2-oxopentanoate + L-glutamate | cytosol | 2.6.1.42, 2.6.1.6, 2.6.1.67 | 763921.3.2775_18.peg | -
OIVD1r: 2-oxoisovalerate dehydrogenase (acylating; 4-methyl-2-oxopentaoate) | 4-methyl-2-oxopentanoate + CoA + NAD+ <=> CO2 + Isovaleryl-CoA + NADH | cytosol | 1.2.1.25 | - | -
HIBD: 3 hydroxyisobutyrate dehydrogenase | 3-hydroxy-2-methylpropanoate + NAD+ => 2-methyl-3-oxopropanoate + H+ + NADH | cytosol | 1.1.1.31 | SEEM42N_RS24565 or SEEM42N_RS37700 | -
IPMD2: (2R,3S)-3-methylmalate:NAD+ oxidoreductase | D-erythro-3-Methylmalate + NAD+ => 2-Oxobutanoate + CO2 + NADH | cytosol | - | 763921.3.4531.peg | -
ACHBPL: (S)-2-Aceto-2-hydroxybutanoate pyruvate-lyase (carboxylating) | 2-Oxobutanoate + Hydroxy ethyl Thiamin diphosphate <=> (S)-2-Aceto-2-hydroxybutanoate + Thiamine diphosphate | cytosol | 2.2.1.6 | 763921.3.2773_6.peg or 763921.3.2774_7.peg or 763921.3.2886_6.peg or 763921.3.2887_7.peg or 763921.3.4534_6.peg or 763921.3.4535_7.peg | -
2AHBUTI: (S)-2-Aceto-2-hydroxybutanoate isomerase | (S)-2-Aceto-2-hydroxybutanoate <=> (R)-3-Hydroxy-3-methyl-2-oxopentanoate | cytosol | 1.1.1.86, 5.4.99.3 | (SEEM42N_RS37340 or WP_000024934.1) or (WP_000024934.1 or SEEM42N_RS37340) | -
23DHMPO: (R)-2,3-Dihydroxy-3-methylpentanoate:NADP+ oxidoreductase | (R)-2,3-Dihydroxy-3-methylpentanoate + NADP+ <=> (R)-3-Hydroxy-3-methyl-2-oxopentanoate + H+ + NADPH | cytosol | 1.1.1.86 | (SEEM42N_RS37340 or WP_000024934.1) or (WP_000024934.1 or SEEM42N_RS37340) | -
KARA2: ketol-acid reductoisomerase (2-Acetolactate) | (S)-2-Aceto-2-hydroxybutanoate + H+ + NADPH <=> (R)-2,3-Dihydroxy-3-methylpentanoate + NADP+ | cytosol | 1.1.1.86 | 763921.3.2781.peg | -
DHAD2: Dihydroxy-acid dehydratase (2,3-dihydroxy-3-methylpentanoate) | (R)-2,3-Dihydroxy-3-methylpentanoate => 3-methyl-2-oxopentanoate + H2O | cytosol | 4.2.1.9 | 763921.3.2776.peg or 763921.3.4262.peg | -
ACLS_a: pyruvatethiamin diphosphate acetaldehydetransferase | H+ + Pyruvate + Thiamine diphosphate => CO2 + Hydroxy ethyl Thiamin diphosphate | cytosol | 2.2.1.6 | SEEM42N_RS33335 or ((SEEM42N_RS45510 or SEEM42N_RS37295 or SEEM42N_RS37840) and (SEEM42N_RS37845 or SEEM42N_RS37300 or SEEM42N_RS45515 or WP_001563086.1)) or SEEM42N_RS45690 or WP_000168439.1 or SEEM42N_RS33335 | -
ACLS_b: 2-Acetolactate pyruvate-lyase (carboxylating) | (S)-2-Acetolactate + Thiamine diphosphate <=> Hydroxy ethyl Thiamin diphosphate + Pyruvate | cytosol | 2.2.1.6 | 763921.3.2773_6.peg or 763921.3.2774_7.peg or 763921.3.2886_6.peg or 763921.3.2887_7.peg or 763921.3.4534_6.peg or 763921.3.4535_7.peg | -
ACLS: acetolactate synthase | H+ + 2 Pyruvate => (S)-2-Acetolactate + CO2 | cytosol | 2.2.1.6 | WP_000168439.1 | -
ALACI: (S)-2-Acetolactate isomerase | (S)-2-Acetolactate <=> 2-Oxo-3-hydroxyisovalerate | cytosol | 5.4.99.3, 1.1.1.86 | 763921.3.2781.peg | -
KARA3: ketol-acid reductoisomerase (2,3-dihydroxy-3-methylbutanoate) | (R)-2,3-Dihydroxy-3-methylbutanoate + NADP+ <=> 2-Oxo-3-hydroxyisovalerate + H+ + NADPH | cytosol | 1.1.1.86 | 763921.3.2781.peg | -
KARA1: ketol-acid reductoisomerase (2,3-dihydroxy-3-methylbutanoate) | (R)-2,3-Dihydroxy-3-methylbutanoate + NADP+ <=> (S)-2-Acetolactate + H+ + NADPH | cytosol | 1.1.1.86 | 763921.3.2781.peg | -
LPAMS: Lipoamide synthase | S-Acetyldihydrolipoamide + Thiamine diphosphate => Hydroxy ethyl Thiamin diphosphate + lipoamide | cytosol | 1.2.4.1 | SEEM42N_RS45690 | -
IPMDr: 3-isopropylmalate dehydrogenase (EC 1.1.1.85) | 3-Carboxy-2-hydroxy-4-methylpentanoate + NAD+ <=> 3-Carboxy-4-methyl-2-oxopentanoate + H+ + NADH | cytosol | 1.1.1.85 | 763921.3.4531.peg | -
OMCDC: 2-Oxo-4-methyl-3-carboxypentanoate decarboxylation | 3-Carboxy-4-methyl-2-oxopentanoate + H+ => 4-methyl-2-oxopentanoate + CO2 | cytosol | 1.1.1.85 | - | -
IPPMIa: 3-isopropylmalate dehydratase | 3-Carboxy-2-hydroxy-4-methylpentanoate <=> 2-Isopropylmaleate + H2O | cytosol | 4.2.1.33 | 763921.3.4529_16.peg or 763921.3.4530_15.peg | -
IPPMIb: 2-isopropylmalate hydratase | 2-Isopropylmaleate + H2O <=> 3-Carboxy-3-hydroxy-4-methylpentanoate | cytosol | 4.2.1.33 | 763921.3.4529_16.peg or 763921.3.4530_15.peg | -
MACCOAT: 2-Methylacetyl-CoA thiolase | 2-methylacetoacetyl-CoA(4-) + CoA => Acetyl-CoA + Propanoyl-CoA | cytosol | 2.3.1.16 | SEEM42N_RS24560 or WP_000438785.1 or WP_001248116.1 or SEEM42N_RS37695 | -
MMCOAHL: (2R,3S)-2-methylmalyl-CoA hydro-lyase (2-methylfumaryl-CoA-forming) | L-erythro-3-Methylmalyl-CoA <=> H2O + H+ + Mesaconyl-CoA | cytosol | - | SEEM42N_RS24565 or SEEM42N_RS37700 | -
MMSAD2: methylmalonate-semialdehyde dehydrogenase (propanol) | CoA + NAD+ + Propanal => H+ + NADH + Propanoyl-CoA | cytosol | 1.2.1.27 | SEEM42N_RS31435 | -